One subsystem of KBase model GCF_000011985.1, a genome-scale metabolic model of Lactobacillus acidophilus NCFM: 5 reactions and 1 gene.
The model file names no subsystems; reactions are grouped by the subsystem or pathway that their identifiers have in BiGG, VMH, KEGG or MetaCyc, so a group may be only a fragment of its pathway.

1. Tetrahydrofolate:L-glutamate gamma-ligase (ADP-forming), EC 6.3.2.17
   ATP + L-Glutamate + Tetrahydrofolate → ADP + Phosphate + H+ + THF-L-glutamate  (cytosol)
   Genes: LBA0795

2. 2-Amino-4-hydroxy-6-(erythro-1,2,3-trihydroxypropyl) dihydropteridine triphosphate phosphohydrolase (alkaline optimum), EC 3.1.3.1
   3 H2O + 7,8-Dihydroneopterin 3'-triphosphate → 3 Phosphate + 3 H+ + Dihydroneopterin  (cytosol)

3. 2-amino-4-hydroxy-6-(D-erythro-1,2,3-trihydroxypropyl)-7,8-dihydropteridine glycolaldehyde-lyase, EC 4.1.2.25
   Dihydroneopterin → Glycolaldehyde + 6-hydroxymethyl dihydropterin  (cytosol)

4. 2-amino-4-hydroxy-6-hydroxymethyl-7,8-dihydropteridine:4-aminobenzoate 2-amino-4-hydroxydihydropteridine-6-methenyltransferase, EC 2.5.1.15
   ABEE + 6-hydroxymethyl dihydropterin → H2O + Dihydropteroate  (cytosol)

5. 7,8-dihydropteroate:L-glutamate ligase (ADP-forming), EC 6.3.2.12, 6.3.2.17
   ATP + L-Glutamate + Dihydropteroate → ADP + Phosphate + H+ + Dihydrofolate  (cytosol)
   Genes: LBA0795

Subsystem: Folate biosynthesis